Biosynthesis of type II polyketide products in an organism or community that the file does not name
Subsystem of HOT1A3_NCBI_EC_numbers_nogap_model_SEED_model (wosnat/HOT1A3-model), a genome-scale metabolic model of an organism or community that the file does not name. It holds 9 reactions and 3 genes.
The model file names no subsystems; reactions are grouped by the subsystem or pathway that their identifiers have in BiGG, VMH, KEGG or MetaCyc, so a group may be only a fragment of its pathway.

- dTDP-D-olivose + 100-1 <-> dTDP + Urdamycin B in the cytosol_0. dTDP-D-olivose:compound-100-1 O-beta-D-olivosyltransferase (EC 2.4.1.-), encoded by ACZ81_RS19380.
- Premithramycin A2' + dTDP-beta-D-mycarose <-> dTDP + Premithramycin A3 in the cytosol_0. rxn04550 (EC 2.4.1.-), encoded by ACZ81_RS19380.
- epsilon-Rhodomycinone + dTDP-beta-L-daunosamine <-> dTDP + Rhodomycin D in the cytosol_0. dTDP beta L daunosamine epsilon rhodomycinone beta L daunosaminyltransferase (EC 2.4.1.-), encoded by ACZ81_RS19380.
- dTDP-D-olivose + Urdamycin G <-> dTDP + Urdamycin A in the cytosol_0. dTDP-D-olivose:urdamycin-G D-olivosyltransferase (EC 2.4.1.-), encoded by ACZ81_RS19380.
- dTDP-D-olivose + Premithramycinone <-> dTDP + Premithramycin A1 in the cytosol_0. dTDP-D-olivose:premithramycinone D-olivosyltransferase (EC 2.4.1.-), encoded by ACZ81_RS19380.
- Premithramycin A1 + dTDP-beta-D-oliose <-> dTDP + Premithramycin A2' in the cytosol_0. dTDP D oliose premithramycin A1 D oliosyltransferase (EC 2.4.1.-), encoded by ACZ81_RS19380.
- S-Adenosyl-L-methionine + Aklanonic acid <-> S-Adenosyl-homocysteine + Aklanonic acid methyl ester in the cytosol_0. S adenosyl L methionine aklanonic acid O methyltransferase (EC 2.1.1.-, 2.1.1.288), encoded by ACZ81_RS08365 or ACZ81_RS13490.
- S-Adenosyl-L-methionine + 4-Demethylpremithramycinone <-> S-Adenosyl-homocysteine + H+ + Premithramycinone in the cytosol_0. S adenosyl L methionine 4 demethylpremithramycinone O methyltransferase (EC 2.1.1.-), encoded by ACZ81_RS13490 or ACZ81_RS08365.
- S-Adenosyl-L-methionine + Nogalonic acid <-> S-Adenosyl-homocysteine + NAME in the cytosol_0. S adenosyl L methionine nogalonic acid O methyltransferase (EC 2.1.1.-), encoded by ACZ81_RS08365 or ACZ81_RS13490.